One subsystem of Achromobacter xylosoxidans GCA_000508285.1 (cristalzucsd/Achromobacter_xylosoxidans), a genome-scale metabolic model of Achromobacter xylosoxidans: 159 reactions and 31 genes (part 1 of 2).
The model file names no subsystems; reactions are grouped by the subsystem or pathway that their identifiers have in BiGG, VMH, KEGG or MetaCyc, so a group may be only a fragment of its pathway.

1. Glycerophosphodiester phosphodiesterase (Glycerophosphocholine), EC 3.1.4.46, 3.1.4.2
   Sn-Glycero-3-phosphocholine + H2O -> H+ + Glycerol 3-phosphate + Choline  (cytoplasm)
   Genes: G_AHC47116__46__1 [AHC47116.1]

2. Phosphatidylglycerol synthase (n-C18:0), EC 2.7.8.5
   Glycerol 3-phosphate + CDP-1,2-dioctadecanoylglycerol -> H+ + CMP + Phosphatidylglycerophosphate (dioctadecanoyl, n-C18:0)  (cytoplasm)
   Genes: G_AHC49058__46__1 [AHC49058.1]

3. Phosphatidylglycerol phosphate phosphatase (n-C18:0), EC 3.1.3.27
   H2O + Phosphatidylglycerophosphate (dioctadecanoyl, n-C18:0) -> Phosphate + Phosphatidylglycerol (dioctadecanoyl, n-C18:0)  (cytoplasm)
   Genes: G_AHC49749__46__1 [AHC49749.1]

4. Glycerol-3-phosphate acyltransferase (C14:1), EC 2.3.1.15
   Glycerol 3-phosphate + Cis-tetradec-7-enoyl-[acyl-carrier protein] (n-C14:1) -> 1-tetradec-7-enoyl-sn-glycerol 3-phosphate + Acyl carrier protein  (cytoplasm)
   Genes: G_AHC45924__46__1 [AHC45924.1]

5. 1-tetradec-7-enoyl-sn-glycerol 3-phosphate O-acyltransferase (n-C14:1), EC 2.3.1.51
   Cis-tetradec-7-enoyl-[acyl-carrier protein] (n-C14:1) + 1-tetradec-7-enoyl-sn-glycerol 3-phosphate -> 1,2-ditetradec-7-enoyl-sn-glycerol 3-phosphate + Acyl carrier protein  (cytoplasm)
   Genes: G_AHC45086__46__1 [AHC45086.1] or G_AHC45358__46__1 [AHC45358.1]

6. CDP-diacylglycerol synthetase (n-C14:1), EC 2.7.7.41
   H+ + 1,2-ditetradec-7-enoyl-sn-glycerol 3-phosphate + CTP -> CDP-1,2-ditetradec-7-enoylglycerol + Diphosphate  (cytoplasm)
   Genes: G_AHC46958__46__1 [AHC46958.1]

7. Phosphatidylglycerol synthase (n-C14:1)
   Glycerol 3-phosphate + CDP-1,2-ditetradec-7-enoylglycerol -> Phosphatidylglycerophosphate (ditetradec-7-enoyl, n-C14:1) + H+ + CMP  (cytoplasm)
   Genes: G_AHC50385__46__1 [AHC50385.1]

8. Phosphatidylglycerol phosphate phosphatase (n-C14:1)
   Phosphatidylglycerophosphate (ditetradec-7-enoyl, n-C14:1) + H2O -> Phosphate + Phosphatidylglycerol (ditetradec-7-enoyl, n-C14:1)  (cytoplasm)
   Genes: G_AHC49749__46__1 [AHC49749.1]

9. Phosphatidylserine syntase (n-C14:1)
   L-Serine + CDP-1,2-ditetradec-7-enoylglycerol -> H+ + CMP + Phosphatidylserine (ditetradec-7-enoyl, n-C14:1)  (cytoplasm)
   Genes: G_AHC45750__46__1 [AHC45750.1]

10. Phosphatidylserine decarboxylase (n-C14:1)
   H+ + Phosphatidylserine (ditetradec-7-enoyl, n-C14:1) -> Phosphatidylethanolamine (ditetradec-7-enoyl, n-C14:1) + CO2  (cytoplasm)
   Genes: G_AHC47248__46__1 [AHC47248.1]

11. Glycerol-3-phosphate acyltransferase (C18:1), EC 2.3.1.15
   Glycerol 3-phosphate + Cis-octadec-11-enoyl-[acyl-carrier protein] (n-C18:1) -> 1-octadec-11-enoyl-sn-glycerol 3-phosphate + Acyl carrier protein  (cytoplasm)
   Genes: G_AHC45924__46__1 [AHC45924.1]

12. 1-octadec-7-enoyl-sn-glycerol 3-phosphate O-acyltransferase (n-C18:1), EC 2.3.1.51
   1-octadec-11-enoyl-sn-glycerol 3-phosphate + Cis-octadec-11-enoyl-[acyl-carrier protein] (n-C18:1) -> 1,2-dioctadec-11-enoyl-sn-glycerol 3-phosphate + Acyl carrier protein  (cytoplasm)
   Genes: G_AHC45086__46__1 [AHC45086.1] or G_AHC45358__46__1 [AHC45358.1]

13. CDP-diacylglycerol synthetase (n-C18:1), EC 2.7.7.41
   H+ + 1,2-dioctadec-11-enoyl-sn-glycerol 3-phosphate + CTP -> Diphosphate + CDP-1,2-dioctadec-11-enoylglycerol  (cytoplasm)
   Genes: G_AHC46958__46__1 [AHC46958.1]

14. Phosphatidylglycerol synthase (n-C18:1), EC 2.7.8.5
   Glycerol 3-phosphate + CDP-1,2-dioctadec-11-enoylglycerol -> H+ + CMP + Phosphatidylglycerophosphate (dioctadec-11-enoyl, n-C18:1)  (cytoplasm)
   Genes: G_AHC49058__46__1 [AHC49058.1]

15. Phosphatidylglycerol phosphate phosphatase (n-C18:1), EC 3.1.3.27
   H2O + Phosphatidylglycerophosphate (dioctadec-11-enoyl, n-C18:1) -> Phosphate + Phosphatidylglycerol (dioctadec-11-enoyl, n-C18:1)  (cytoplasm)
   Genes: G_AHC49749__46__1 [AHC49749.1]

16. Cyclopropane fatty acid synthase (Phosphatidylglycerol, n-C18:0), EC 2.1.1.79
   2 S-Adenosyl-L-methionine + Phosphatidylglycerol (dioctadec-11-enoyl, n-C18:1) -> 2 H+ + 2 S-Adenosyl-L-homocysteine + Cyclopropane phosphatidylglycerol (dioctadec-11,12-cyclo-anoyl, n-C18:0 cyclo)  (cytoplasm)
   Genes: G_AHC48086__46__1 [AHC48086.1] or G_AHC49110__46__1 [AHC49110.1]

17. Phosphatidylserine syntase (n-C18:1), EC 2.7.8.8
   L-Serine + CDP-1,2-dioctadec-11-enoylglycerol -> H+ + Phosphatidylserine (dioctadec-11-enoyl, n-C18:1) + CMP  (cytoplasm)
   Genes: G_AHC45750__46__1 [AHC45750.1]

18. Phosphatidylserine decarboxylase (n-C18:1), EC 4.1.1.65
   H+ + Phosphatidylserine (dioctadec-11-enoyl, n-C18:1) -> Phosphatidylethanolamine (dioctadec-11-enoyl, n-C18:1) + CO2  (cytoplasm)
   Genes: G_AHC47248__46__1 [AHC47248.1]

19. Cyclopropane fatty acid synthase (Phosphatidylethanolamine, n-C18:0), EC 2.1.1.79
   2 S-Adenosyl-L-methionine + Phosphatidylethanolamine (dioctadec-11-enoyl, n-C18:1) -> 2 H+ + 2 S-Adenosyl-L-homocysteine + Cyclopropane phosphatidylethanolamine (dioctadec-11,12-cyclo-anoyl, n-C18:0 cyclo)  (cytoplasm)
   Genes: G_AHC48086__46__1 [AHC48086.1] or G_AHC49110__46__1 [AHC49110.1]

20. Glycerol-3-phosphate acyltransferase (C14:0), EC 2.3.1.15
   Glycerol 3-phosphate + Myristoyl-ACP (n-C14:0ACP) -> 1-tetradecanoyl-sn-glycerol 3-phosphate + Acyl carrier protein  (cytoplasm)
   Genes: G_AHC45920__46__1 [AHC45920.1]

21. 1-tetradecanoyl-sn-glycerol 3-phosphate O-acyltransferase (n-C14:0), EC 2.3.1.51
   1-tetradecanoyl-sn-glycerol 3-phosphate + Myristoyl-ACP (n-C14:0ACP) -> 1,2-ditetradecanoyl-sn-glycerol 3-phosphate + Acyl carrier protein  (cytoplasm)
   Genes: G_AHC45086__46__1 [AHC45086.1] or G_AHC45358__46__1 [AHC45358.1]

22. CDP-diacylglycerol synthetase (n-C14:0), EC 2.7.7.41
   H+ + CTP + 1,2-ditetradecanoyl-sn-glycerol 3-phosphate -> CDP-1,2-ditetradecanoylglycerol + Diphosphate  (cytoplasm)
   Genes: G_AHC46958__46__1 [AHC46958.1]

23. Phosphatidylglycerol synthase (n-C14:0)
   Glycerol 3-phosphate + CDP-1,2-ditetradecanoylglycerol -> H+ + Phosphatidylglycerophosphate (ditetradecanoyl, n-C14:0) + CMP  (cytoplasm)
   Genes: G_AHC49058__46__1 [AHC49058.1]

24. Phosphatidylglycerol phosphate phosphatase (n-C14:0)
   Phosphatidylglycerophosphate (ditetradecanoyl, n-C14:0) + H2O -> Phosphate + Phosphatidylglycerol (ditetradecanoyl, n-C14:0)  (cytoplasm)
   Genes: G_AHC49749__46__1 [AHC49749.1]

25. Glycerol-3-phosphate acyltransferase (C16:0), EC 2.3.1.15
   Glycerol 3-phosphate + Palmitoyl-ACP (n-C16:0ACP) -> 1-hexadecanoyl-sn-glycerol 3-phosphate + Acyl carrier protein  (cytoplasm)
   Genes: G_AHC45924__46__1 [AHC45924.1]

26. 1-hexadecanoyl-sn-glycerol 3-phosphate O-acyltransferase (n-C16:0), EC 2.3.1.51
   1-hexadecanoyl-sn-glycerol 3-phosphate + Palmitoyl-ACP (n-C16:0ACP) -> 1,2-dihexadecanoyl-sn-glycerol 3-phosphate + Acyl carrier protein  (cytoplasm)
   Genes: G_AHC45086__46__1 [AHC45086.1] or G_AHC45358__46__1 [AHC45358.1]

27. CDP-diacylglycerol synthetase (n-C16:0), EC 2.7.7.41
   1,2-dihexadecanoyl-sn-glycerol 3-phosphate + H+ + CTP -> Diphosphate + CDP-1,2-dihexadecanoylglycerol  (cytoplasm)
   Genes: G_AHC46958__46__1 [AHC46958.1]

28. Phosphatidylglycerol synthase (n-C16:0), EC 2.7.8.5
   Glycerol 3-phosphate + CDP-1,2-dihexadecanoylglycerol -> H+ + Phosphatidylglycerophosphate (dihexadecanoyl, n-C16:0) + CMP  (cytoplasm)
   Genes: G_AHC49058__46__1 [AHC49058.1]

29. Phosphatidylglycerol phosphate phosphatase (n-C16:0), EC 3.1.3.27
   Phosphatidylglycerophosphate (dihexadecanoyl, n-C16:0) + H2O -> Phosphate + Phosphatidylglycerol (dihexadecanoyl, n-C16:0)  (cytoplasm)
   Genes: G_AHC49749__46__1 [AHC49749.1]

30. Phosphatidylserine syntase (n-C16:0), EC 2.7.8.8
   L-Serine + CDP-1,2-dihexadecanoylglycerol -> H+ + Phosphatidylserine (dihexadecanoyl, n-C16:0) + CMP  (cytoplasm)
   Genes: G_AHC45750__46__1 [AHC45750.1]

31. Phosphatidylserine decarboxylase (n-C16:0), EC 4.1.1.65
   H+ + Phosphatidylserine (dihexadecanoyl, n-C16:0) -> Phosphatidylethanolamine (dihexadecanoyl, n-C16:0) + CO2  (cytoplasm)
   Genes: G_AHC47248__46__1 [AHC47248.1]

32. Glycerol-3-phosphate acyltransferase (C16:1), EC 2.3.1.15
   Glycerol 3-phosphate + Cis-hexadec-9-enoyl-[acyl-carrier protein] (n-C16:1) -> 1-hexadec-9-enoyl-sn-glycerol 3-phosphate + Acyl carrier protein  (cytoplasm)
   Genes: G_AHC45924__46__1 [AHC45924.1]

33. 1-hexadec-7-enoyl-sn-glycerol 3-phosphate O-acyltransferase (n-C16:1), EC 2.3.1.51
   Cis-hexadec-9-enoyl-[acyl-carrier protein] (n-C16:1) + 1-hexadec-9-enoyl-sn-glycerol 3-phosphate -> 1,2-dihexadec-9-enoyl-sn-glycerol 3-phosphate + Acyl carrier protein  (cytoplasm)
   Genes: G_AHC45086__46__1 [AHC45086.1] or G_AHC45358__46__1 [AHC45358.1]

34. CDP-diacylglycerol synthetase (n-C16:1), EC 2.7.7.41
   H+ + CTP + 1,2-dihexadec-9-enoyl-sn-glycerol 3-phosphate -> CDP-1,2-dihexadec-9-enoylglycerol + Diphosphate  (cytoplasm)
   Genes: G_AHC46958__46__1 [AHC46958.1]

35. Phosphatidylserine syntase (n-C16:1), EC 2.7.8.8
   CDP-1,2-dihexadec-9-enoylglycerol + L-Serine -> H+ + Phosphatidylserine (dihexadec-9-enoyl, n-C16:1) + CMP  (cytoplasm)
   Genes: G_AHC45750__46__1 [AHC45750.1]

36. Phosphatidylserine decarboxylase (n-C16:1), EC 4.1.1.65
   H+ + Phosphatidylserine (dihexadec-9-enoyl, n-C16:1) -> Phosphatidylethanolamine (dihexadec-9enoyl, n-C16:1) + CO2  (cytoplasm)
   Genes: G_AHC47248__46__1 [AHC47248.1]

37. Cyclopropane fatty acid synthase (Phosphatidylethanolamine, n-C16:0), EC 2.1.1.79
   2 S-Adenosyl-L-methionine + Phosphatidylethanolamine (dihexadec-9enoyl, n-C16:1) -> 2 H+ + Cyclopropane phosphatidylethanolamine (dihexadec-9,10-cyclo-anoyl, n-C16:0 cyclo) + 2 S-Adenosyl-L-homocysteine  (cytoplasm)
   Genes: G_AHC48086__46__1 [AHC48086.1] or G_AHC49110__46__1 [AHC49110.1]

38. Phosphatidylglycerol synthase (n-C16:1), EC 2.7.8.5
   CDP-1,2-dihexadec-9-enoylglycerol + Glycerol 3-phosphate -> H+ + Phosphatidylglycerophosphate (dihexadec-9-enoyl, n-C16:1) + CMP  (cytoplasm)
   Genes: G_AHC49058__46__1 [AHC49058.1]

39. Phosphatidylglycerol phosphate phosphatase (n-C16:1), EC 3.1.3.27
   Phosphatidylglycerophosphate (dihexadec-9-enoyl, n-C16:1) + H2O -> Phosphatidylglycerol (dihexadec-9-enoyl, n-C16:1) + Phosphate  (cytoplasm)
   Genes: G_AHC49749__46__1 [AHC49749.1]

40. Cyclopropane fatty acid synthase (Phosphatidylglycerol, n-C16:0), EC 2.1.1.79
   Phosphatidylglycerol (dihexadec-9-enoyl, n-C16:1) + 2 S-Adenosyl-L-methionine -> 2 H+ + 2 S-Adenosyl-L-homocysteine + Cyclopropane phosphatidylglycerol (dihexadec-9,10-cyclo-anoyl, n-C16:0 cyclo)  (cytoplasm)
   Genes: G_AHC48086__46__1 [AHC48086.1] or G_AHC49110__46__1 [AHC49110.1]

41. Glycerol-3-phosphate acyltransferase (C12:0), EC 2.3.1.15
   Glycerol 3-phosphate + Dodecanoyl-ACP (n-C12:0ACP) -> 1-dodecanoyl-sn-glycerol 3-phosphate + Acyl carrier protein  (cytoplasm)
   Genes: G_AHC45924__46__1 [AHC45924.1]

42. 1-tetradecanoyl-sn-glycerol 3-phosphate O-acyltransferase (n-C12:0), EC 2.3.1.51
   Dodecanoyl-ACP (n-C12:0ACP) + 1-dodecanoyl-sn-glycerol 3-phosphate -> 1,2-didodecanoyl-sn-glycerol 3-phosphate + Acyl carrier protein  (cytoplasm)
   Genes: G_AHC45086__46__1 [AHC45086.1] or G_AHC45358__46__1 [AHC45358.1]

43. CDP-diacylglycerol synthetase (n-C12:0), EC 2.7.7.41
   H+ + CTP + 1,2-didodecanoyl-sn-glycerol 3-phosphate -> CDP-1,2-didodecanoylglycerol + Diphosphate  (cytoplasm)
   Genes: G_AHC46958__46__1 [AHC46958.1]

44. Phosphatidylglycerol synthase (n-C12:0), EC 2.7.8.5
   CDP-1,2-didodecanoylglycerol + Glycerol 3-phosphate -> H+ + CMP + Phosphatidylglycerophosphate (didodecanoyl, n-C12:0)  (cytoplasm)
   Genes: G_AHC49058__46__1 [AHC49058.1]

45. Phosphatidylglycerol phosphate phosphatase (n-C14:0), EC 3.1.3.27
   H2O + Phosphatidylglycerophosphate (didodecanoyl, n-C12:0) -> Phosphate + Phosphatidylglycerol (didodecanoyl, n-C12:0)  (cytoplasm)
   Genes: G_AHC49749__46__1 [AHC49749.1]

46. Phosphatidylserine syntase (n-C12:0), EC 2.7.8.8
   CDP-1,2-didodecanoylglycerol + L-Serine -> H+ + Phosphatidylserine (didodecanoyl, n-C12:0) + CMP  (cytoplasm)
   Genes: G_AHC45750__46__1 [AHC45750.1]

47. Phosphatidylserine decarboxylase (n-C12:0), EC 4.1.1.65
   H+ + Phosphatidylserine (didodecanoyl, n-C12:0) -> Phosphatidylethanolamine (didodecanoyl, n-C12:0) + CO2  (cytoplasm)
   Genes: G_AHC47248__46__1 [AHC47248.1]

48. Acyl-phosphate:glycerol-3-phosphate acyltransferase (C12:0)
   Glycerol 3-phosphate + Dodecanoly-phosphate (n-C12:0) -> H+ + Phosphate + 1-dodecanoyl-sn-glycerol 3-phosphate  (cytoplasm)
   Genes: G_AHC47100__46__1 [AHC47100.1]

49. Acyl-phosphate:glycerol-3-phosphate acyltransferase (C18:0)
   Glycerol 3-phosphate + Octadecanoyl-phosphate (n-C18:0) -> H+ + Phosphate + 1-octadecanoyl-sn-glycerol 3-phosphate  (cytoplasm)
   Genes: G_AHC47100__46__1 [AHC47100.1]

50. 1-octadecanoyl-sn-glycerol 3-phosphate O-acyltransferase (n-C18:0), EC 2.3.1.51
   Octadecanoyl-ACP (n-C18:0ACP) + 1-octadecanoyl-sn-glycerol 3-phosphate -> 1,2-dioctadecanoyl-sn-glycerol 3-phosphate + Acyl carrier protein  (cytoplasm)
   Genes: G_AHC45086__46__1 [AHC45086.1] or G_AHC45358__46__1 [AHC45358.1]

51. CDP-diacylglycerol synthetase (n-C18:0), EC 2.7.7.41
   H+ + CTP + 1,2-dioctadecanoyl-sn-glycerol 3-phosphate -> CDP-1,2-dioctadecanoylglycerol + Diphosphate  (cytoplasm)
   Genes: G_AHC46958__46__1 [AHC46958.1]

52. Phosphatidylserine syntase (n-C18:0), EC 2.7.8.8
   L-Serine + CDP-1,2-dioctadecanoylglycerol -> H+ + Phosphatidylserine (dioctadecanoyl, n-C18:0) + CMP  (cytoplasm)
   Genes: G_AHC45750__46__1 [AHC45750.1]

53. Phosphatidylserine decarboxylase (n-C18:0), EC 4.1.1.65
   H+ + Phosphatidylserine (dioctadecanoyl, n-C18:0) -> Phosphatidylethanolamine (dioctadecanoyl, n-C18:0) + CO2  (cytoplasm)
   Genes: G_AHC47248__46__1 [AHC47248.1]

54. Acyl-phosphate:glycerol-3-phosphate acyltransferase (C16:1)
   Glycerol 3-phosphate + Hexadecanoyl-phosphate (n-C16:1) -> H+ + Phosphate + 1-hexadec-9-enoyl-sn-glycerol 3-phosphate  (cytoplasm)
   Genes: G_AHC47100__46__1 [AHC47100.1]

55. Acyl-phosphate:glycerol-3-phosphate acyltransferase (C16:0)
   Glycerol 3-phosphate + Hexadecanoyl-phosphate (n-C16:0) -> H+ + 1-hexadecanoyl-sn-glycerol 3-phosphate + Phosphate  (cytoplasm)
   Genes: G_AHC47100__46__1 [AHC47100.1]

56. Acyl-phosphate:glycerol-3-phosphate acyltransferase (C18:1)
   Glycerol 3-phosphate + Octadecanoyl-phosphate (n-C18:1) -> 1-octadec-11-enoyl-sn-glycerol 3-phosphate + H+ + Phosphate  (cytoplasm)
   Genes: G_AHC47100__46__1 [AHC47100.1]

57. Acyl-phosphate:glycerol-3-phosphate acyltransferase (C14:1)
   Glycerol 3-phosphate + Tetradecanoyl-phosphate (n-C14:1) -> H+ + Phosphate + 1-tetradec-7-enoyl-sn-glycerol 3-phosphate  (cytoplasm)
   Genes: G_AHC47100__46__1 [AHC47100.1]

58. Acyl-phosphate:glycerol-3-phosphate acyltransferase (C14:0)
   Glycerol 3-phosphate + Tetradecanoyl-phosphate (n-C14:0) -> H+ + Phosphate + 1-tetradecanoyl-sn-glycerol 3-phosphate  (cytoplasm)
   Genes: G_AHC47100__46__1 [AHC47100.1]

59. Glycerol-3-phosphate acyltransferase (C18:0), EC 2.3.1.15
   Glycerol 3-phosphate + Octadecanoyl-ACP (n-C18:0ACP) -> 1-octadecanoyl-sn-glycerol 3-phosphate + Acyl carrier protein  (cytoplasm)
   Genes: G_AHC47100__46__1 [AHC47100.1]

60. Glycerophosphodiester phosphodiesterase (Glycerophosphoinositol), EC 3.1.4.44
   H2O + Sn-Glycero-3-phospho-1-inositol -> H+ + Glycerol 3-phosphate + Myo-Inositol  (cytoplasm)
   Genes: G_AHC47116__46__1 [AHC47116.1]

61. Glycerophosphodiester phosphodiesterase (Glycerophosphocholine), EC 3.1.4.46, 3.1.4.2
   H2O + Sn-Glycero-3-phosphocholine -> H+ + Choline + Glycerol 3-phosphate  (periplasm)
   Genes: G_AHC47116__46__1 [AHC47116.1]

62. Glycerophosphodiester phosphodiesterase (Glycerophosphoserine), EC 3.1.4.46
   H2O + Glycerophosphoserine -> H+ + L-Serine + Glycerol 3-phosphate  (periplasm)
   Genes: G_AHC47116__46__1 [AHC47116.1]

63. Glycerophosphodiester phosphodiesterase (Glycerophosphoglycerol), EC 3.1.4.46
   Glycerophosphoglycerol + H2O -> H+ + Glycerol 3-phosphate + Glycerol  (cytoplasm)
   Genes: G_AHC47116__46__1 [AHC47116.1]

64. Lysophospholipase L2 (2-acylglycerophosphoethanolamine, n-C18:0), EC 3.1.1.5
   H2O + 2-Acyl-sn-glycero-3-phosphoethanolamine (n-C18:0) -> H+ + Octadecanoate (n-C18:0) + Sn-Glycero-3-phosphoethanolamine  (cytoplasm)
   Genes: G_AHC44937__46__1 [AHC44937.1]

65. Glycerophosphodiester phosphodiesterase (Glycerophosphoethanolamine), EC 3.1.4.46, 3.1.4.2
   Sn-Glycero-3-phosphoethanolamine + H2O -> H+ + Glycerol 3-phosphate + Ethanolamine  (cytoplasm)
   Genes: G_AHC47116__46__1 [AHC47116.1]

66. 2-acyl-glycerophospho-glycerol acyltransferase (n-C18:0)
   Octadecanoate (n-C18:0) + 2-Acyl-sn-glycero-3-phosphoglycerol (n-C18:0) + ATP -> Diphosphate + Phosphatidylglycerol (dioctadecanoyl, n-C18:0) + AMP  (cytoplasm)
   Genes: G_AHC45066__46__1 [AHC45066.1]

67. 2-acyl-glycerophospho-ethanolamine acyltransferase (n-C18:0), EC 2.3.1.40
   Octadecanoate (n-C18:0) + ATP + 2-Acyl-sn-glycero-3-phosphoethanolamine (n-C18:0) -> Diphosphate + Phosphatidylethanolamine (dioctadecanoyl, n-C18:0) + AMP  (cytoplasm)
   Genes: G_AHC45307__46__1 [AHC45307.1] or G_AHC48820__46__1 [AHC48820.1] or G_AHC49086__46__1 [AHC49086.1] or G_AHC47775__46__1 [AHC47775.1] or G_AHC49310__46__1 [AHC49310.1] or G_AHC45066__46__1 [AHC45066.1]

68. Apolipoprotein N-acyltransferase (phosphatidylethanolamine, periplasm)
   Applipoprotein + Phosphatidylethanolamine (dihexadecanoyl, n-C16:0) -> Lipoprotein + 2-Acyl-sn-glycero-3-phosphoethanolamine (n-C16:0)  (periplasm)
   Genes: G_AHC49426__46__1 [AHC49426.1]

69. Phosphatidylglycerol phosphate phosphatase (periplasm, n-C14:0)
   H2O + Phosphatidylglycerophosphate (ditetradecanoyl, n-C14:0) -> Phosphatidylglycerol (ditetradecanoyl, n-C14:0) + Phosphate  (periplasm)
   Genes: G_AHC49749__46__1 [AHC49749.1]

70. Cardiolipin synthase (periplasmic, n-C14:0)
   2 Phosphatidylglycerol (ditetradecanoyl, n-C14:0) <-> Cardiolipin (tetratetradecanoyl, n-C14:0) + Glycerol  (periplasm)
   Genes: G_AHC48670__46__1 [AHC48670.1] or G_AHC50383__46__1 [AHC50383.1] or G_AHC48982__46__1 [AHC48982.1]

71. Cardiolipin synthase (periplasmic, n-C18:1)
   2 Phosphatidylglycerol (dioctadec-11-enoyl, n-C18:1) <-> Glycerol + Cardiolipin (tetraoctadec-11-enoyl, n-C18:1)  (periplasm)
   Genes: G_AHC48670__46__1 [AHC48670.1] or G_AHC48982__46__1 [AHC48982.1]

72. Cardiolipin synthase (periplasmic, n-C14:1)
   2 Phosphatidylglycerol (ditetradec-7-enoyl, n-C14:1) <-> Cardiolipin (tetratetradec-7-enoyl, n-C14:1) + Glycerol  (periplasm)
   Genes: G_AHC48670__46__1 [AHC48670.1] or G_AHC50383__46__1 [AHC50383.1] or G_AHC48982__46__1 [AHC48982.1]

73. Cardiolipin synthase (periplasmic, n-C16:1)
   2 Phosphatidylglycerol (dihexadec-9-enoyl, n-C16:1) <-> Glycerol + Cardiolipin (tetrahexadec-9-enoyl, n-C16:1)  (periplasm)

74. Cardiolipin hydrolase (periplasm, n-C16:1)
   H2O + Cardiolipin (tetrahexadec-9-enoyl, n-C16:1) -> H+ + 1,2-dihexadec-9-enoyl-sn-glycerol 3-phosphate + Phosphatidylglycerol (dihexadec-9-enoyl, n-C16:1)  (periplasm)

75. Cardiolipin synthase (periplasmic, n-C18:0)
   2 Phosphatidylglycerol (dioctadecanoyl, n-C18:0) <-> Glycerol + Cardiolipin (tetraoctadecanoyl, n-C18:0)  (periplasm)
   Genes: G_AHC48670__46__1 [AHC48670.1]

76. Cardiolipin synthase (periplasmic, n-C12:0)
   2 Phosphatidylglycerol (didodecanoyl, n-C12:0) <-> Cardiolipin (tetradodecanoyl, n-C12:0) + Glycerol  (periplasm)
   Genes: G_AHC48670__46__1 [AHC48670.1]

77. Cardiolipin synthase (periplasmic, n-C16:0)
   2 Phosphatidylglycerol (dihexadecanoyl, n-C16:0) <-> Glycerol + Cardiolipin (tetrahexadecanoyl, n-C16:0)  (periplasm)
   Genes: G_AHC48670__46__1 [AHC48670.1]

78. Phosphatidylglycerol phosphate phosphatase (periplasm, n-C14:1)
   H2O + Phosphatidylglycerophosphate (ditetradec-7-enoyl, n-C14:1) -> Phosphatidylglycerol (ditetradec-7-enoyl, n-C14:1) + Phosphate  (periplasm)
   Genes: G_AHC49749__46__1 [AHC49749.1]

79. Phospholipase A2 (phosphatidylglycerol, n-C14:1) (periplasm)
   H2O + Phosphatidylglycerol (ditetradec-7-enoyl, n-C14:1) -> H+ + Tetradecenoate (n-C14:1) + 1-Acyl-sn-glycero-3-phosphoglycerol (n-C14:1)  (periplasm)
   Genes: G_AHC49031__46__1 [AHC49031.1]

80. Lysophospholipase L1 (2-acylglycerophosphoglycerol, n-C14:1) (periplasm)
   H2O + 1-Acyl-sn-glycero-3-phosphoglycerol (n-C14:1) -> H+ + Tetradecenoate (n-C14:1) + Glycerophosphoglycerol  (periplasm)
   Genes: G_AHC47119__46__1 [AHC47119.1]

81. Glycerophosphodiester phosphodiesterase (Glycerophosphoglycerol), EC 3.1.4.46
   H2O + Glycerophosphoglycerol -> H+ + Glycerol + Glycerol 3-phosphate  (periplasm)
   Genes: G_AHC47116__46__1 [AHC47116.1]

Subsystem: Glycerophospholipid metabolism